Starch and sucrose metabolism in Lachnospiraceae bacterium GAM79 / [Clostridium] sp. CAG:91 & sp. 2789STDY5834873 (metagenomic species pangenome msp_0075)
Subsystem of Gut microbiome atlas model msp_0075, a genome-scale metabolic model of Lachnospiraceae bacterium GAM79 / [Clostridium] sp. CAG:91 & sp. 2789STDY5834873 (metagenomic species pangenome msp_0075). It holds 20 reactions.
The model file names no subsystems; reactions are grouped by the subsystem or pathway that their identifiers have in BiGG, VMH, KEGG or MetaCyc, so a group may be only a fragment of its pathway.

1. beta-D-Glucoside glucohydrolase, EC 3.2.1.21
   H2O + CELB → 2 beta-D-Glucose  (cytosol)

2. 1,4-beta-D-Glucan glucohydrolase, EC 3.2.1.74, 3.2.1.21
   H2O + CELB → 2 D-Glucose  (cytosol)

3. Cellobiose:orthophosphate alpha-D-glucosyltransferase, EC 2.4.1.20
   Phosphate + H+ + CELB ⇌ D-Glucose + Glucose-1-phosphate  (cytosol)

4. Amylomaltase (maltotriose), EC 2.4.1.25
   Maltose + Amylotriose ⇌ D-Glucose + Maltotetraose  (cytosol)

5. Amylomaltase (maltotetraose), EC 2.4.1.25
   Maltose + Maltotetraose ⇌ D-Glucose + Maltopentaose  (cytosol)

6. Amylomaltase (maltopentaose), EC 2.4.1.25
   Maltose + Maltopentaose ⇌ D-Glucose + Maltohexaose  (cytosol)

7. Sucrose:orthophosphate alpha-D-glucosyltransferase, EC 2.4.1.7
   Phosphate + H+ + Sucrose ⇌ D-Fructose + Glucose-1-phosphate  (cytosol)

8. ATP:alpha-D-glucose-1-phosphate adenyltransferase, EC 2.7.7.27
   ATP + Glucose-1-phosphate ⇌ PPi + ADPglucose  (cytosol)

9. CTP:D-glucose-1-phosphate cytidylyltransferase, EC 2.7.7.33
   CTP + Glucose-1-phosphate ⇌ PPi + CDP-glucose  (cytosol)

10. 1,4-alpha-D-Glucan:orthophosphate alpha-D-glucosyltransferase, EC 2.4.1.1
   Phosphate + H+ + Starch ⇌ Glucose-1-phosphate + Amylose  (cytosol)

11. UDP-D-glucuronate carboxy-lyase, EC 4.1.1.35
   H+ + UDPglucuronate ⇌ CO2 + UDP-xylose  (cytosol)

12. UDPglucuronate 4-epimerase, EC 5.1.3.6
   UDPglucuronate ⇌ UDPgalacturonate  (cytosol)

13. beta-D-Glucose 1-phosphate 1,6-phosphomutase, EC 5.4.2.6
   beta-D-Glucose 1-phosphate ⇌ beta-D-Glucose 6-phosphate  (cytosol)

14. Protein-N(pai)-phosphohistidine:sugar N(pai)-phosphotransferase, EC 2.7.1.69
   H+ + Sucrose + Protein N-pros-phosphohistidine → 6-Phosphosucrose + Protein histidine  (cytosol)

15. Sucrose 6-phosphate fructohydrolase, EC 3.2.1.26
   H2O + 6-Phosphosucrose → D-glucose-6-phosphate + D-Fructose  (cytosol)

16. Cyclomaltodextrin dextrin-hydrolase (decyclizing), EC 3.2.1.54
   H2O + Cyclomaltodextrin → Maltodextrin  (cytosol)

17. D-Glucoside glucohydrolase, EC 3.2.1.21
   H2O + D-Glucoside → D-Glucose + ROH  (cytosol)

18. 1,4-alpha-D-Glucan maltohydrolase, EC 3.2.1.2
   Starch → 4 D-Glucose + Maltose  (cytosol)

19. alpha-D-Glucoside glucohydrolase, EC 3.2.1.20
   H2O + Maltose → 2 D-Glucose  (cytosol)

20. Maltose alpha-D-glucosylmutase, EC 5.4.99.16
   Maltose ⇌ TRHL  (cytosol)